Path2Models BMID000000141748: Fatty acid degradation
Organism: Microbacterium testaceum (strain StLB037)
26 reactions and 29 genes.
The model assigns no subsystems; reactions are grouped by the KEGG pathway of their KEGG reaction, so a group may be only a fragment of its pathway. Arrows are two-way because the pipeline did not curate directions.

1. (S)-3-Hydroxybutanoyl-CoA hydro-lyase (MNXR1863_i), EC 4.2.1.-, 4.2.1.116, 4.2.1.17, 4.2.1.55
   H2O + crotonoyl-CoA(4-) <-> (S)-3-hydroxybutanoyl-CoA(4-)  (intracellular)
   Genes: MTES_1885 or MetaCyc_GJFH_2829_MONOMER or MetaCyc_GJFH_2853_MONOMER or MetaCyc_GJFH_4180_MONOMER or MetaCyc_GJFH_4192_MONOMER

2. (S)-3-Hydroxybutanoyl-CoA:NAD+ oxidoreductase (MNXR2899_i), EC 1.1.1.157, 1.1.1.211, 1.1.1.35
   H(+) + NADH(2-) + acetoacetyl-CoA(4-) <-> (S)-3-hydroxybutanoyl-CoA(4-) + NAD(+)  (intracellular)
   Genes: MTES_2783

3. primary_alcohol:NAD+ oxidoreductase (MNXR5765_i), EC 1.1.1.1, 1.1.1.71
   H(+) + NADH(2-) + aldehyde <-> NAD(+) + a primary alcohol  (intracellular)
   Genes: MTES_1527 or MTES_1651

4. Aldehyde:NAD+ oxidoreductase (MNXR5569_i), EC 1.2.1.3, 1.2.1.5
   H2O + aldehyde + NAD(+) <-> 2 H(+) + NADH(2-) + fatty acid anion  (intracellular)
   Genes: MTES_1530 or MetaCyc_GJFH_226_MONOMER or MetaCyc_GJFH_285_MONOMER or MetaCyc_GJFH_1604_MONOMER or MetaCyc_GJFH_1763_MONOMER or MetaCyc_GJFH_4182_MONOMER

5. butanoyl-CoA:acetyl-CoA C-butanoyltransferase (MNXR343_i), EC 2.3.1.155, 2.3.1.16, 2.3.1.9
   CoA + 3-oxohexanoyl-CoA <-> acetyl-CoA(4-) + butanoyl-CoA  (intracellular)
   Genes: MTES_1930 or MTES_1943 or MTES_3189 or MTES_3479

6. Hexanoyl-CoA:acetyl-CoA C-acyltransferase (MNXR344_i), EC 2.3.1.155, 2.3.1.16, 2.3.1.9
   CoA + 3-oxooctanoyl-CoA <-> acetyl-CoA(4-) + hexanoyl-CoA  (intracellular)
   Genes: MTES_3479

7. Octanoyl-CoA:acetyl-CoA C-acyltransferase (MNXR345_i), EC 2.3.1.155, 2.3.1.16, 2.3.1.9
   CoA + 3-oxodecanoyl-CoA <-> acetyl-CoA(4-) + octanoyl-CoA(4-)  (intracellular)
   Genes: MTES_3479

8. Decanoyl-CoA:acetyl-CoA C-acyltransferase (MNXR346_i), EC 2.3.1.155, 2.3.1.16, 2.3.1.9
   CoA + 3-oxolauroyl-CoA <-> acetyl-CoA(4-) + decanoyl-CoA  (intracellular)
   Genes: MTES_3479

9. Lauroyl-CoA:acetyl-CoA C-acyltransferase (MNXR347_i), EC 2.3.1.155, 2.3.1.16, 2.3.1.9
   CoA + 3-oxotetradecanoyl-CoA <-> acetyl-CoA(4-) + lauroyl-CoA(4-)  (intracellular)
   Genes: MTES_3479

10. myristoyl-CoA:acetylCoA C-myristoyltransferase (MNXR348_i), EC 2.3.1.155, 2.3.1.16, 2.3.1.9
   CoA + 3-oxopalmitoyl-CoA(4-) <-> acetyl-CoA(4-) + myristoyl-CoA(4-)  (intracellular)
   Genes: MTES_3479

11. Acetyl-CoA:acetyl-CoA C-acetyltransferase (MNXR341_i), EC 2.3.1.16, 2.3.1.9
   CoA + acetoacetyl-CoA(4-) <-> 2 acetyl-CoA(4-)  (intracellular)
   Genes: MTES_1930 or MTES_1943 or MTES_3189

12. Tetradecanoyl-CoA:(acceptor) 2,3-oxidoreductase (MNXR54965_i), EC 1.3.3.6, 1.3.8.7, 1.3.8.8, 1.3.8.9, 1.3.99.-, 1.3.99.13, 1.3.99.3
   H(+) + myristoyl-CoA(4-) + FAD <-> H(+) + FADH2 + trans-tetradec-2-enoyl-CoA  (intracellular)
   Genes: MTES_1132

13. (S)-3-Hydroxytetradecanoyl-CoA hydro-lyase (MNXR1870_i), EC 4.2.1.17, 4.2.1.74
   H2O + trans-tetradec-2-enoyl-CoA <-> (S)-3-hydroxytetradecanoyl-CoA  (intracellular)
   Genes: MTES_1885

14. Lauroyl-CoA:(acceptor) 2,3-oxidoreductase (MNXR54964_i), EC 1.3.3.6, 1.3.8.7, 1.3.8.8, 1.3.99.-, 1.3.99.13, 1.3.99.3
   H(+) + lauroyl-CoA(4-) + FAD <-> H(+) + FADH2 + trans-dodec-2-enoyl-CoA(4-)  (intracellular)
   Genes: MTES_1132

15. (S)-3-Hydroxydodecanoyl-CoA hydro-lyase (MNXR1869_i), EC 4.2.1.17, 4.2.1.74
   H2O + trans-dodec-2-enoyl-CoA(4-) <-> (S)-3-hydroxylauroyl-CoA  (intracellular)
   Genes: MTES_1885

16. Decanoyl-CoA:(acceptor) 2,3-oxidoreductase (MNXR54963_i), EC 1.3.3.6, 1.3.8.7, 1.3.8.8, 1.3.99.-, 1.3.99.13, 1.3.99.3
   H(+) + FADH2 + trans-dec-2-enoyl-CoA <-> H(+) + decanoyl-CoA + FAD  (intracellular)
   Genes: MTES_1132

17. Octanoyl-CoA:oxygen 2-oxidoreductase (MNXR54962_i), EC 1.3.3.6, 1.3.8.7, 1.3.8.8, 1.3.99.-, 1.3.99.13, 1.3.99.3
   H(+) + octanoyl-CoA(4-) + FAD <-> H(+) + FADH2 + trans-oct-2-enoyl-CoA  (intracellular)
   Genes: MTES_1132

18. (S)-Hydroxyoctanoyl-CoA hydro-lyase (MNXR1867_i), EC 4.2.1.17, 4.2.1.74
   H2O + trans-oct-2-enoyl-CoA <-> (S)-3-hydroxyoctanoyl-CoA  (intracellular)
   Genes: MTES_1885

19. Hexanoyl-CoA:(acceptor) 2,3-oxidoreductase (MNXR54961_i), EC 1.3.3.6, 1.3.8.1, 1.3.8.7, 1.3.8.8, 1.3.99.-, 1.3.99.13, 1.3.99.2, 1.3.99.3
   H(+) + FADH2 + trans-hex-2-enoyl-CoA <-> H(+) + hexanoyl-CoA + FAD  (intracellular)
   Genes: MTES_1132

20. Butanoyl-CoA:oxygen 2-oxidoreductase (MNXR54960_i), EC 1.3.3.6, 1.3.8.1, 1.3.8.7, 1.3.99.-, 1.3.99.2, 1.3.99.3
   H(+) + crotonoyl-CoA(4-) + FADH2 <-> H(+) + butanoyl-CoA + FAD  (intracellular)
   Genes: MTES_1132

21. (S)-Hydroxyhexanoyl-CoA hydro-lyase (MNXR1866_i), EC 4.2.1.-, 4.2.1.17, 4.2.1.74
   H2O + trans-hex-2-enoyl-CoA <-> (S)-3-hydroxyhexanoyl-CoA  (intracellular)
   Genes: MTES_1885

22. (S)-Hydroxydecanoyl-CoA hydro-lyase (MNXR1868_i), EC 4.2.1.17, 4.2.1.74
   H2O + trans-dec-2-enoyl-CoA <-> (S)-3-hydroxydecanoyl-CoA  (intracellular)
   Genes: MTES_1885 or MetaCyc_GJFH_2829_MONOMER or MetaCyc_GJFH_2853_MONOMER or MetaCyc_GJFH_4180_MONOMER or MetaCyc_GJFH_4192_MONOMER

23. Glutaryl-CoA:(acceptor) 2,3-oxidoreductase (decarboxylating) (MNXR55598_i), EC 1.3.8.6, 1.3.99.7
   H(+) + CO(2) + crotonoyl-CoA(4-) + FADH2 <-> 2 H(+) + glutaryl-CoA(5-) + FAD  (intracellular)
   Genes: MTES_0765 or MTES_3391

24. Palmitate:CoA ligase (AMP-forming) (MNXR2003_i), EC 6.2.1.12, 6.2.1.3
   diphosphate(3-) + AMP + palmitoyl-CoA <-> palmitate + CoA + ATP  (intracellular)
   Genes: MTES_0120 or MTES_3293 or MTES_3448 or MetaCyc_GJFH_816_MONOMER or MetaCyc_GJFH_2491_MONOMER or MetaCyc_GJFH_2914_MONOMER or MetaCyc_GJFH_3506_MONOMER or MetaCyc_GJFH_3532_MONOMER

25. Palmitoyl-CoA:oxygen 2-oxidoreductase (MNXR54966_i), EC 1.3.3.6, 1.3.8.7, 1.3.8.8, 1.3.8.9, 1.3.99.-, 1.3.99.13, 1.3.99.3
   H(+) + palmitoyl-CoA + FAD <-> H(+) + FADH2 + (E)-hexadec-2-enoyl-CoA  (intracellular)
   Genes: MTES_1132

26. (S)-3-Hydroxyhexadecanoyl-CoA hydro-lyase (MNXR1871_i), EC 4.2.1.17, 4.2.1.74
   H2O + (E)-hexadec-2-enoyl-CoA <-> (S)-3-hydroxypalmitoyl-CoA  (intracellular)
   Genes: MTES_1885

Genes: MTES_1885, MetaCyc_GJFH_2829_MONOMER, MetaCyc_GJFH_2853_MONOMER, MetaCyc_GJFH_4180_MONOMER, MetaCyc_GJFH_4192_MONOMER, MTES_1930, MTES_1943, MTES_3189, MTES_3479, MTES_1527, MTES_1651, MTES_0765, MTES_3391, MTES_1530, MetaCyc_GJFH_226_MONOMER, MetaCyc_GJFH_285_MONOMER, MetaCyc_GJFH_1604_MONOMER, MetaCyc_GJFH_1763_MONOMER, MetaCyc_GJFH_4182_MONOMER, MTES_0120, MTES_3293, MTES_3448, MetaCyc_GJFH_816_MONOMER, MetaCyc_GJFH_2491_MONOMER, MetaCyc_GJFH_2914_MONOMER, MetaCyc_GJFH_3506_MONOMER, MetaCyc_GJFH_3532_MONOMER, MTES_1132, MTES_2783